A KEGG organism pathway
Organism: Pantoea sp. SOD02 (Prokaryotes > Bacteria > Enterobacteria > Pantoea)
Projected from a reference pathway through KEGG orthologs, so not all of it need apply to this organism.
Only part of this genome's gene assignments is listed here.

[Reaction sequence 1 (genes listed for only part of it)]
1) GTP => 2,5-Diamino-6-(5-phospho-D-ribosylamino)pyrimidin-4(3H)-one. GTP + 4 H2O <=> Formate + 2,5-Diamino-6-(5-phospho-D-ribosylamino)pyrimidin-4(3H)-one + 2 Orthophosphate (R00425, EC 3.5.4.25). Catalysed by GTP cyclohydrolase II: ribA (NR302_10250).
2) 2,5-Diamino-6-(5-phospho-D-ribosylamino)pyrimidin-4(3H)-one => 5-Amino-6-(5'-phosphoribosylamino)uracil. 2,5-Diamino-6-(5-phospho-D-ribosylamino)pyrimidin-4(3H)-one + H2O <=> 5-Amino-6-(5'-phosphoribosylamino)uracil + Ammonia (R03459, EC 3.5.4.26). Catalysed by diaminohydroxyphosphoribosylaminopyrimidine deaminase / 5-amino-6-(5-phosphoribosylamino)uracil reductase: ribD (NR302_04920).
3) 5-Amino-6-(5'-phosphoribosylamino)uracil => 5-Amino-6-(5'-phospho-D-ribitylamino)uracil. 5-Amino-6-(5'-phospho-D-ribitylamino)uracil + NADP+ <=> 5-Amino-6-(5'-phosphoribosylamino)uracil + NADPH + H+ (R03458, EC 1.1.1.193). Catalysed by diaminohydroxyphosphoribosylaminopyrimidine deaminase / 5-amino-6-(5-phosphoribosylamino)uracil reductase: ribD.
4) 5-Amino-6-(5'-phospho-D-ribitylamino)uracil => 5-Amino-6-(1-D-ribitylamino)uracil. 5-Amino-6-(5'-phospho-D-ribitylamino)uracil + H2O <=> 5-Amino-6-(1-D-ribitylamino)uracil + Orthophosphate (R07280, EC 3.1.3.104). Catalysed by FMN hydrolase / 5-amino-6-(5-phospho-D-ribitylamino)uracil phosphatase: yigB (NR302_00860).
5) New starting compound: D-Ribulose 5-phosphate => L-3,4-Dihydroxybutan-2-one 4-phosphate. D-Ribulose 5-phosphate <=> L-3,4-Dihydroxybutan-2-one 4-phosphate + Formate (R07281, EC 4.1.99.12). Catalysed by 3,4-dihydroxy 2-butanone 4-phosphate synthase: ribB (NR302_16330).
6) 5-Amino-6-(1-D-ribitylamino)uracil + L-3,4-Dihydroxybutan-2-one 4-phosphate => 6,7-Dimethyl-8-(D-ribityl)lumazine. Reaction R04457.
7) 6,7-Dimethyl-8-(D-ribityl)lumazine => Riboflavin. Reaction R00066.
8) Riboflavin => FMN. Reaction R00549.
9) FMN => FAD. Reaction R00161.

[Further reactions]
- FMN => Riboflavin. FMN + H2O <=> Riboflavin + Orthophosphate (R00548, EC 3.1.3.102). Catalysed by FMN hydrolase / 5-amino-6-(5-phospho-D-ribitylamino)uracil phosphatase: yigB.
- Riboflavin => Reduced riboflavin. Reduced riboflavin + NADP+ <=> Riboflavin + NADPH + H+ (R05707, EC 1.5.1.41). Catalysed by NAD(P)H-flavin reductase: fre (NR302_01010).
- FMN => Reduced FMN. Reduced FMN + NAD+ <=> FMN + NADH + H+ (R05705, EC 1.5.1.41). Catalysed by NAD(P)H-flavin reductase: fre.
- FMN => Reduced FMN. Reduced FMN + NADP+ <=> FMN + NADPH + H+ (R05706, EC 1.5.1.38). Catalysed by FMN reductase: ssuE (NR302_07030).
- Riboflavin => Reduced riboflavin. Reduced riboflavin + NAD+ <=> Riboflavin + NADH + H+ (R09750, EC 1.5.1.41). Catalysed by NAD(P)H-flavin reductase: fre.
- Dimethylallyl diphosphate => Dimethylallyl phosphate. Dimethylallyl diphosphate + H2O <=> Dimethylallyl phosphate + Orthophosphate (R12896, EC 3.6.1.-). Catalysed by ADP-ribose diphosphatase: nudF (NR302_16300).
- Prenol => Dimethylallyl phosphate. Prenol + ATP <=> Dimethylallyl phosphate + ADP (R12897, EC 2.7.1.-). Catalysed by hydroxyethylthiazole kinase: thiM (NR302_12465).

The pathway described above: Riboflavin metabolism - Pantoea sp. SOD02
KEGG pathway panz00740
Class: Metabolism > Metabolism of cofactors and vitamins

[Modules complete in this genome]
- Riboflavin biosynthesis, plants and bacteria, GTP => riboflavin/FMN/FAD (M00125)
